One subsystem of Generated by homology with MetaCyc database (JunGeng/Microbiota-D3), a genome-scale metabolic model of Alistipes sp. HGB5: 5 reactions and 6 genes.

- 2-phospho-D-glycerate <-> 3-phospho-D-glycerate in the system. 2,3-bisphosphoglycerate-dependent phosphoglycerate mutase (EC 5.4.2.11), encoded by WP_009598232.1.
- ATP + 3-phospho-D-glycerate <-> ADP + 3-phospho-D-glyceroyl-phosphate in the system. phosphoglycerate kinase;3-phosphoglycerate kinase (EC 2.7.2.3), encoded by WP_009597248.1 or WP_009598440.1.
- D-glyceraldehyde 3-phosphate + NAD+ + phosphate <-> 3-phospho-D-glyceroyl-phosphate + NADH + H+ in the system. glyceraldehyde-3-phosphate dehydrogenase;NAD-dependent glyceraldehyde-3-phosphate dehydrogenase;NAD+-dependent glyceraldehyde-3-phosphate dehydrogenase;glyceraldehyde 3-phosphate dehydrogenase (EC 1.2.1.12), encoded by WP_009597885.1.
- 2-phospho-D-glycerate <-> phosphoenolpyruvate + H2O in the system. enolase;phosphoglycerate enolase;phosphopyruvate hydratase (EC 4.2.1.11), encoded by WP_009597099.1.
- ADP + phosphoenolpyruvate + H+ -> ATP + pyruvate in the system. pyruvate kinase (EC 2.7.1.40), encoded by WP_009598842.1.

Genes: WP_009598232.1, WP_009597885.1, WP_009597099.1, WP_009597248.1, WP_009598440.1, WP_009598842.1

Subsystem: Entner-Doudoroff pathway I